Reactions with no subsystem in Saccharomyces cerevisiae S288C (part 58 of 121)
Subsystem of modelSCE_PHO (edkerk/pcSecYeastSpecies), a genome-scale metabolic model of Saccharomyces cerevisiae S288C. It holds 21266 reactions and 874 genes.

12418. MLCL (2-16:1, 3-16:1, 4-16:1):PC (1-18:1, 2-18:1) acyltransferase, mitochondrial membrane
   monolysocardiolipin (2-16:1, 3-16:1, 4-16:1) + phosphatidylcholine (1-18:1, 2-18:1) => cardiolipin (1-18:1, 2-16:1, 3-16:1, 4-16:1) + 1-acylglycerophosphocholine (18:1)  (mitochondrial membrane)
   Genes: TAZ1 [YPR140W]

12419. MLCL (1-18:1, 2-16:1, 4-16:1):PC (1-16:0, 2-16:1) acyltransferase, mitochondrial membrane
   cardiolipin (1-18:1, 2-16:1, 3-16:1, 4-16:1) + 1-acylglycerophosphocholine (16:0) => monolysocardiolipin (1-18:1, 2-16:1, 4-16:1) + phosphatidylcholine (1-16:0, 2-16:1)  (mitochondrial membrane)
   Genes: TAZ1 [YPR140W]

12420. MLCL (1-18:1, 2-16:1, 4-16:1):PC (1-16:1, 2-16:1) acyltransferase, mitochondrial membrane
   monolysocardiolipin (1-18:1, 2-16:1, 4-16:1) + phosphatidylcholine (1-16:1, 2-16:1) => cardiolipin (1-18:1, 2-16:1, 3-16:1, 4-16:1) + 1-acylglycerophosphocholine (16:1)  (mitochondrial membrane)
   Genes: TAZ1 [YPR140W]

12421. MLCL (1-18:1, 2-16:1, 4-16:1):PC (1-16:1, 2-16:1) acyltransferase, mitochondrial membrane
   cardiolipin (1-18:1, 2-16:1, 3-16:1, 4-16:1) + 1-acylglycerophosphocholine (16:1) => monolysocardiolipin (1-18:1, 2-16:1, 4-16:1) + phosphatidylcholine (1-16:1, 2-16:1)  (mitochondrial membrane)
   Genes: TAZ1 [YPR140W]

12422. MLCL (1-18:1, 2-16:1, 4-16:1):PC (1-18:0, 2-16:1) acyltransferase, mitochondrial membrane
   monolysocardiolipin (1-18:1, 2-16:1, 4-16:1) + phosphatidylcholine (1-18:0, 2-16:1) => cardiolipin (1-18:1, 2-16:1, 3-16:1, 4-16:1) + 1-acylglycerophosphocholine (18:0)  (mitochondrial membrane)
   Genes: TAZ1 [YPR140W]

12423. MLCL (1-18:1, 2-16:1, 4-16:1):PC (1-18:0, 2-16:1) acyltransferase, mitochondrial membrane
   cardiolipin (1-18:1, 2-16:1, 3-16:1, 4-16:1) + 1-acylglycerophosphocholine (18:0) => monolysocardiolipin (1-18:1, 2-16:1, 4-16:1) + phosphatidylcholine (1-18:0, 2-16:1)  (mitochondrial membrane)
   Genes: TAZ1 [YPR140W]

12424. MLCL (1-18:1, 2-16:1, 4-16:1):PC (1-18:1, 2-16:1) acyltransferase, mitochondrial membrane
   monolysocardiolipin (1-18:1, 2-16:1, 4-16:1) + phosphatidylcholine (1-18:1, 2-16:1) => cardiolipin (1-18:1, 2-16:1, 3-16:1, 4-16:1) + 1-acylglycerophosphocholine (18:1)  (mitochondrial membrane)
   Genes: TAZ1 [YPR140W]

12425. MLCL (1-18:1, 2-16:1, 4-16:1):PC (1-18:1, 2-16:1) acyltransferase, mitochondrial membrane
   cardiolipin (1-18:1, 2-16:1, 3-16:1, 4-16:1) + 1-acylglycerophosphocholine (18:1) => monolysocardiolipin (1-18:1, 2-16:1, 4-16:1) + phosphatidylcholine (1-18:1, 2-16:1)  (mitochondrial membrane)
   Genes: TAZ1 [YPR140W]

12426. MLCL (1-18:1, 2-16:1, 4-16:1):PC (1-16:0, 2-18:1) acyltransferase, mitochondrial membrane
   monolysocardiolipin (1-18:1, 2-16:1, 4-16:1) + phosphatidylcholine (1-16:0, 2-18:1) => cardiolipin (1-18:1, 2-16:1, 3-18:1, 4-16:1) + 1-acylglycerophosphocholine (16:0)  (mitochondrial membrane)
   Genes: TAZ1 [YPR140W]

12427. MLCL (2-16:1, 3-18:1, 4-16:1):PC (1-16:0, 2-18:1) acyltransferase, mitochondrial membrane
   cardiolipin (1-18:1, 2-16:1, 3-18:1, 4-16:1) + 1-acylglycerophosphocholine (16:0) => monolysocardiolipin (2-16:1, 3-18:1, 4-16:1) + phosphatidylcholine (1-16:0, 2-18:1)  (mitochondrial membrane)
   Genes: TAZ1 [YPR140W]

12428. MLCL (2-16:1, 3-18:1, 4-16:1):PC (1-16:0, 2-16:1) acyltransferase, mitochondrial membrane
   monolysocardiolipin (2-16:1, 3-18:1, 4-16:1) + phosphatidylcholine (1-16:0, 2-16:1) => cardiolipin (1-16:1, 2-16:1, 3-18:1, 4-16:1) + 1-acylglycerophosphocholine (16:0)  (mitochondrial membrane)
   Genes: TAZ1 [YPR140W]

12429. MLCL (2-16:1, 3-18:1, 4-16:1):PC (1-16:0, 2-16:1) acyltransferase, mitochondrial membrane
   cardiolipin (1-16:1, 2-16:1, 3-18:1, 4-16:1) + 1-acylglycerophosphocholine (16:0) => monolysocardiolipin (2-16:1, 3-18:1, 4-16:1) + phosphatidylcholine (1-16:0, 2-16:1)  (mitochondrial membrane)
   Genes: TAZ1 [YPR140W]

12430. MLCL (2-16:1, 3-18:1, 4-16:1):PC (1-16:1, 2-16:1) acyltransferase, mitochondrial membrane
   monolysocardiolipin (2-16:1, 3-18:1, 4-16:1) + phosphatidylcholine (1-16:1, 2-16:1) => cardiolipin (1-16:1, 2-16:1, 3-18:1, 4-16:1) + 1-acylglycerophosphocholine (16:1)  (mitochondrial membrane)
   Genes: TAZ1 [YPR140W]

12431. MLCL (2-16:1, 3-18:1, 4-16:1):PC (1-16:1, 2-16:1) acyltransferase, mitochondrial membrane
   cardiolipin (1-16:1, 2-16:1, 3-18:1, 4-16:1) + 1-acylglycerophosphocholine (16:1) => monolysocardiolipin (2-16:1, 3-18:1, 4-16:1) + phosphatidylcholine (1-16:1, 2-16:1)  (mitochondrial membrane)
   Genes: TAZ1 [YPR140W]

12432. MLCL (2-16:1, 3-18:1, 4-16:1):PC (1-18:0, 2-16:1) acyltransferase, mitochondrial membrane
   monolysocardiolipin (2-16:1, 3-18:1, 4-16:1) + phosphatidylcholine (1-18:0, 2-16:1) => cardiolipin (1-16:1, 2-16:1, 3-18:1, 4-16:1) + 1-acylglycerophosphocholine (18:0)  (mitochondrial membrane)
   Genes: TAZ1 [YPR140W]

12433. MLCL (2-16:1, 3-18:1, 4-16:1):PC (1-18:0, 2-16:1) acyltransferase, mitochondrial membrane
   cardiolipin (1-16:1, 2-16:1, 3-18:1, 4-16:1) + 1-acylglycerophosphocholine (18:0) => monolysocardiolipin (2-16:1, 3-18:1, 4-16:1) + phosphatidylcholine (1-18:0, 2-16:1)  (mitochondrial membrane)
   Genes: TAZ1 [YPR140W]

12434. MLCL (2-16:1, 3-18:1, 4-16:1):PC (1-18:1, 2-16:1) acyltransferase, mitochondrial membrane
   monolysocardiolipin (2-16:1, 3-18:1, 4-16:1) + phosphatidylcholine (1-18:1, 2-16:1) => cardiolipin (1-16:1, 2-16:1, 3-18:1, 4-16:1) + 1-acylglycerophosphocholine (18:1)  (mitochondrial membrane)
   Genes: TAZ1 [YPR140W]

12435. MLCL (2-16:1, 3-18:1, 4-16:1):PC (1-18:1, 2-16:1) acyltransferase, mitochondrial membrane
   cardiolipin (1-16:1, 2-16:1, 3-18:1, 4-16:1) + 1-acylglycerophosphocholine (18:1) => monolysocardiolipin (2-16:1, 3-18:1, 4-16:1) + phosphatidylcholine (1-18:1, 2-16:1)  (mitochondrial membrane)
   Genes: TAZ1 [YPR140W]

12436. MLCL (2-16:1, 3-18:1, 4-16:1):PC (1-16:0, 2-18:1) acyltransferase, mitochondrial membrane
   monolysocardiolipin (2-16:1, 3-18:1, 4-16:1) + phosphatidylcholine (1-16:0, 2-18:1) => cardiolipin (1-18:1, 2-16:1, 3-18:1, 4-16:1) + 1-acylglycerophosphocholine (16:0)  (mitochondrial membrane)
   Genes: TAZ1 [YPR140W]

12437. MLCL (2-16:1, 3-18:1, 4-16:1):PC (1-16:1, 2-18:1) acyltransferase, mitochondrial membrane
   cardiolipin (1-18:1, 2-16:1, 3-18:1, 4-16:1) + 1-acylglycerophosphocholine (16:1) => monolysocardiolipin (2-16:1, 3-18:1, 4-16:1) + phosphatidylcholine (1-16:1, 2-18:1)  (mitochondrial membrane)
   Genes: TAZ1 [YPR140W]

12438. MLCL (2-16:1, 3-18:1, 4-16:1):PC (1-16:1, 2-18:1) acyltransferase, mitochondrial membrane
   monolysocardiolipin (2-16:1, 3-18:1, 4-16:1) + phosphatidylcholine (1-16:1, 2-18:1) => cardiolipin (1-18:1, 2-16:1, 3-18:1, 4-16:1) + 1-acylglycerophosphocholine (16:1)  (mitochondrial membrane)
   Genes: TAZ1 [YPR140W]

12439. MLCL (2-16:1, 3-18:1, 4-16:1):PC (1-18:0, 2-18:1) acyltransferase, mitochondrial membrane
   cardiolipin (1-18:1, 2-16:1, 3-18:1, 4-16:1) + 1-acylglycerophosphocholine (18:0) => monolysocardiolipin (2-16:1, 3-18:1, 4-16:1) + phosphatidylcholine (1-18:0, 2-18:1)  (mitochondrial membrane)
   Genes: TAZ1 [YPR140W]

12440. MLCL (2-16:1, 3-18:1, 4-16:1):PC (1-18:0, 2-18:1) acyltransferase, mitochondrial membrane
   monolysocardiolipin (2-16:1, 3-18:1, 4-16:1) + phosphatidylcholine (1-18:0, 2-18:1) => cardiolipin (1-18:1, 2-16:1, 3-18:1, 4-16:1) + 1-acylglycerophosphocholine (18:0)  (mitochondrial membrane)
   Genes: TAZ1 [YPR140W]

12441. MLCL (2-16:1, 3-18:1, 4-16:1):PC (1-18:1, 2-18:1) acyltransferase, mitochondrial membrane
   cardiolipin (1-18:1, 2-16:1, 3-18:1, 4-16:1) + 1-acylglycerophosphocholine (18:1) => monolysocardiolipin (2-16:1, 3-18:1, 4-16:1) + phosphatidylcholine (1-18:1, 2-18:1)  (mitochondrial membrane)
   Genes: TAZ1 [YPR140W]

12442. MLCL (2-16:1, 3-18:1, 4-16:1):PC (1-18:1, 2-18:1) acyltransferase, mitochondrial membrane
   monolysocardiolipin (2-16:1, 3-18:1, 4-16:1) + phosphatidylcholine (1-18:1, 2-18:1) => cardiolipin (1-18:1, 2-16:1, 3-18:1, 4-16:1) + 1-acylglycerophosphocholine (18:1)  (mitochondrial membrane)
   Genes: TAZ1 [YPR140W]

12443. MLCL (1-18:1, 2-16:1, 4-16:1):PC (1-16:0, 2-18:1) acyltransferase, mitochondrial membrane
   cardiolipin (1-18:1, 2-16:1, 3-18:1, 4-16:1) + 1-acylglycerophosphocholine (16:0) => monolysocardiolipin (1-18:1, 2-16:1, 4-16:1) + phosphatidylcholine (1-16:0, 2-18:1)  (mitochondrial membrane)
   Genes: TAZ1 [YPR140W]

12444. MLCL (1-18:1, 2-16:1, 4-16:1):PC (1-16:1, 2-18:1) acyltransferase, mitochondrial membrane
   monolysocardiolipin (1-18:1, 2-16:1, 4-16:1) + phosphatidylcholine (1-16:1, 2-18:1) => cardiolipin (1-18:1, 2-16:1, 3-18:1, 4-16:1) + 1-acylglycerophosphocholine (16:1)  (mitochondrial membrane)
   Genes: TAZ1 [YPR140W]

12445. MLCL (1-18:1, 2-16:1, 4-16:1):PC (1-16:1, 2-18:1) acyltransferase, mitochondrial membrane
   cardiolipin (1-18:1, 2-16:1, 3-18:1, 4-16:1) + 1-acylglycerophosphocholine (16:1) => monolysocardiolipin (1-18:1, 2-16:1, 4-16:1) + phosphatidylcholine (1-16:1, 2-18:1)  (mitochondrial membrane)
   Genes: TAZ1 [YPR140W]

12446. MLCL (1-18:1, 2-16:1, 4-16:1):PC (1-18:0, 2-18:1) acyltransferase, mitochondrial membrane
   monolysocardiolipin (1-18:1, 2-16:1, 4-16:1) + phosphatidylcholine (1-18:0, 2-18:1) => cardiolipin (1-18:1, 2-16:1, 3-18:1, 4-16:1) + 1-acylglycerophosphocholine (18:0)  (mitochondrial membrane)
   Genes: TAZ1 [YPR140W]

12447. MLCL (1-18:1, 2-16:1, 4-16:1):PC (1-18:0, 2-18:1) acyltransferase, mitochondrial membrane
   cardiolipin (1-18:1, 2-16:1, 3-18:1, 4-16:1) + 1-acylglycerophosphocholine (18:0) => monolysocardiolipin (1-18:1, 2-16:1, 4-16:1) + phosphatidylcholine (1-18:0, 2-18:1)  (mitochondrial membrane)
   Genes: TAZ1 [YPR140W]

12448. MLCL (1-18:1, 2-16:1, 4-16:1):PC (1-18:1, 2-18:1) acyltransferase, mitochondrial membrane
   monolysocardiolipin (1-18:1, 2-16:1, 4-16:1) + phosphatidylcholine (1-18:1, 2-18:1) => cardiolipin (1-18:1, 2-16:1, 3-18:1, 4-16:1) + 1-acylglycerophosphocholine (18:1)  (mitochondrial membrane)
   Genes: TAZ1 [YPR140W]

12449. MLCL (1-18:1, 2-16:1, 4-16:1):PC (1-18:1, 2-18:1) acyltransferase, mitochondrial membrane
   cardiolipin (1-18:1, 2-16:1, 3-18:1, 4-16:1) + 1-acylglycerophosphocholine (18:1) => monolysocardiolipin (1-18:1, 2-16:1, 4-16:1) + phosphatidylcholine (1-18:1, 2-18:1)  (mitochondrial membrane)
   Genes: TAZ1 [YPR140W]

12450. MLCL (2-16:1, 3-18:0, 4-16:1):PC (1-18:1, 2-18:1) acyltransferase, mitochondrial membrane
   monolysocardiolipin (2-16:1, 3-18:0, 4-16:1) + phosphatidylcholine (1-18:1, 2-18:1) => cardiolipin (1-18:1, 2-16:1, 3-18:0, 4-16:1) + 1-acylglycerophosphocholine (18:1)  (mitochondrial membrane)
   Genes: TAZ1 [YPR140W]

12451. CL (1-18:1, 2-16:1, 3-18:0, 4-16:1) phospholipase (3-position), mitochondrial membrane
   H2O + cardiolipin (1-18:1, 2-16:1, 3-18:0, 4-16:1) => H+ + stearate + monolysocardiolipin (1-18:1, 2-16:1, 4-16:1)  (mitochondrial membrane)
   Genes: CLD1 [YGR110W]

12452. MLCL (2-16:1, 3-18:0, 4-16:1):PC (1-16:0, 2-18:1) acyltransferase, mitochondrial membrane
   cardiolipin (1-18:1, 2-16:1, 3-18:0, 4-16:1) + 1-acylglycerophosphocholine (16:0) => monolysocardiolipin (2-16:1, 3-18:0, 4-16:1) + phosphatidylcholine (1-16:0, 2-18:1)  (mitochondrial membrane)
   Genes: TAZ1 [YPR140W]

12453. MLCL (2-16:1, 3-18:0, 4-16:1):PC (1-16:0, 2-16:1) acyltransferase, mitochondrial membrane
   monolysocardiolipin (2-16:1, 3-18:0, 4-16:1) + phosphatidylcholine (1-16:0, 2-16:1) => cardiolipin (1-16:1, 2-16:1, 3-18:0, 4-16:1) + 1-acylglycerophosphocholine (16:0)  (mitochondrial membrane)
   Genes: TAZ1 [YPR140W]

12454. CL (1-16:1, 2-16:1, 3-18:0, 4-16:1) phospholipase (3-position), mitochondrial membrane
   H2O + cardiolipin (1-16:1, 2-16:1, 3-18:0, 4-16:1) => H+ + stearate + monolysocardiolipin (1-16:1, 2-16:1, 4-16:1)  (mitochondrial membrane)
   Genes: CLD1 [YGR110W]

12455. MLCL (1-16:1, 2-16:1, 4-16:1):PC (1-16:0, 2-16:1) acyltransferase, mitochondrial membrane
   monolysocardiolipin (1-16:1, 2-16:1, 4-16:1) + phosphatidylcholine (1-16:0, 2-16:1) => cardiolipin (1-16:1, 2-16:1, 3-16:1, 4-16:1) + 1-acylglycerophosphocholine (16:0)  (mitochondrial membrane)
   Genes: TAZ1 [YPR140W]

12456. MLCL (1-16:1, 2-16:1, 4-16:1):PC (1-16:0, 2-16:1) acyltransferase, mitochondrial membrane
   cardiolipin (1-16:1, 2-16:1, 3-16:1, 4-16:1) + 1-acylglycerophosphocholine (16:0) => monolysocardiolipin (1-16:1, 2-16:1, 4-16:1) + phosphatidylcholine (1-16:0, 2-16:1)  (mitochondrial membrane)
   Genes: TAZ1 [YPR140W]

12457. MLCL (1-16:1, 2-16:1, 4-16:1):PC (1-16:1, 2-16:1) acyltransferase, mitochondrial membrane
   monolysocardiolipin (1-16:1, 2-16:1, 4-16:1) + phosphatidylcholine (1-16:1, 2-16:1) => cardiolipin (1-16:1, 2-16:1, 3-16:1, 4-16:1) + 1-acylglycerophosphocholine (16:1)  (mitochondrial membrane)
   Genes: TAZ1 [YPR140W]

12458. MLCL (1-16:1, 2-16:1, 4-16:1):PC (1-16:1, 2-16:1) acyltransferase, mitochondrial membrane
   cardiolipin (1-16:1, 2-16:1, 3-16:1, 4-16:1) + 1-acylglycerophosphocholine (16:1) => monolysocardiolipin (1-16:1, 2-16:1, 4-16:1) + phosphatidylcholine (1-16:1, 2-16:1)  (mitochondrial membrane)
   Genes: TAZ1 [YPR140W]

12459. MLCL (1-16:1, 2-16:1, 4-16:1):PC (1-18:0, 2-16:1) acyltransferase, mitochondrial membrane
   monolysocardiolipin (1-16:1, 2-16:1, 4-16:1) + phosphatidylcholine (1-18:0, 2-16:1) => cardiolipin (1-16:1, 2-16:1, 3-16:1, 4-16:1) + 1-acylglycerophosphocholine (18:0)  (mitochondrial membrane)
   Genes: TAZ1 [YPR140W]

12460. MLCL (1-16:1, 2-16:1, 4-16:1):PC (1-18:0, 2-16:1) acyltransferase, mitochondrial membrane
   cardiolipin (1-16:1, 2-16:1, 3-16:1, 4-16:1) + 1-acylglycerophosphocholine (18:0) => monolysocardiolipin (1-16:1, 2-16:1, 4-16:1) + phosphatidylcholine (1-18:0, 2-16:1)  (mitochondrial membrane)
   Genes: TAZ1 [YPR140W]

12461. MLCL (1-16:1, 2-16:1, 4-16:1):PC (1-18:1, 2-16:1) acyltransferase, mitochondrial membrane
   monolysocardiolipin (1-16:1, 2-16:1, 4-16:1) + phosphatidylcholine (1-18:1, 2-16:1) => cardiolipin (1-16:1, 2-16:1, 3-16:1, 4-16:1) + 1-acylglycerophosphocholine (18:1)  (mitochondrial membrane)
   Genes: TAZ1 [YPR140W]

12462. MLCL (1-16:1, 2-16:1, 4-16:1):PC (1-18:1, 2-16:1) acyltransferase, mitochondrial membrane
   cardiolipin (1-16:1, 2-16:1, 3-16:1, 4-16:1) + 1-acylglycerophosphocholine (18:1) => monolysocardiolipin (1-16:1, 2-16:1, 4-16:1) + phosphatidylcholine (1-18:1, 2-16:1)  (mitochondrial membrane)
   Genes: TAZ1 [YPR140W]

12463. MLCL (1-16:1, 2-16:1, 4-16:1):PC (1-16:0, 2-18:1) acyltransferase, mitochondrial membrane
   monolysocardiolipin (1-16:1, 2-16:1, 4-16:1) + phosphatidylcholine (1-16:0, 2-18:1) => cardiolipin (1-16:1, 2-16:1, 3-18:1, 4-16:1) + 1-acylglycerophosphocholine (16:0)  (mitochondrial membrane)
   Genes: TAZ1 [YPR140W]

12464. MLCL (1-16:1, 2-16:1, 4-16:1):PC (1-16:0, 2-18:1) acyltransferase, mitochondrial membrane
   cardiolipin (1-16:1, 2-16:1, 3-18:1, 4-16:1) + 1-acylglycerophosphocholine (16:0) => monolysocardiolipin (1-16:1, 2-16:1, 4-16:1) + phosphatidylcholine (1-16:0, 2-18:1)  (mitochondrial membrane)
   Genes: TAZ1 [YPR140W]

12465. MLCL (1-16:1, 2-16:1, 4-16:1):PC (1-16:1, 2-18:1) acyltransferase, mitochondrial membrane
   monolysocardiolipin (1-16:1, 2-16:1, 4-16:1) + phosphatidylcholine (1-16:1, 2-18:1) => cardiolipin (1-16:1, 2-16:1, 3-18:1, 4-16:1) + 1-acylglycerophosphocholine (16:1)  (mitochondrial membrane)
   Genes: TAZ1 [YPR140W]

12466. MLCL (1-16:1, 2-16:1, 4-16:1):PC (1-16:1, 2-18:1) acyltransferase, mitochondrial membrane
   cardiolipin (1-16:1, 2-16:1, 3-18:1, 4-16:1) + 1-acylglycerophosphocholine (16:1) => monolysocardiolipin (1-16:1, 2-16:1, 4-16:1) + phosphatidylcholine (1-16:1, 2-18:1)  (mitochondrial membrane)
   Genes: TAZ1 [YPR140W]

12467. MLCL (1-16:1, 2-16:1, 4-16:1):PC (1-18:0, 2-18:1) acyltransferase, mitochondrial membrane
   monolysocardiolipin (1-16:1, 2-16:1, 4-16:1) + phosphatidylcholine (1-18:0, 2-18:1) => cardiolipin (1-16:1, 2-16:1, 3-18:1, 4-16:1) + 1-acylglycerophosphocholine (18:0)  (mitochondrial membrane)
   Genes: TAZ1 [YPR140W]

12468. MLCL (1-16:1, 2-16:1, 4-16:1):PC (1-18:0, 2-18:1) acyltransferase, mitochondrial membrane
   cardiolipin (1-16:1, 2-16:1, 3-18:1, 4-16:1) + 1-acylglycerophosphocholine (18:0) => monolysocardiolipin (1-16:1, 2-16:1, 4-16:1) + phosphatidylcholine (1-18:0, 2-18:1)  (mitochondrial membrane)
   Genes: TAZ1 [YPR140W]

12469. MLCL (1-16:1, 2-16:1, 4-16:1):PC (1-18:1, 2-18:1) acyltransferase, mitochondrial membrane
   monolysocardiolipin (1-16:1, 2-16:1, 4-16:1) + phosphatidylcholine (1-18:1, 2-18:1) => cardiolipin (1-16:1, 2-16:1, 3-18:1, 4-16:1) + 1-acylglycerophosphocholine (18:1)  (mitochondrial membrane)
   Genes: TAZ1 [YPR140W]

12470. MLCL (1-16:1, 2-16:1, 4-16:1):PC (1-18:1, 2-18:1) acyltransferase, mitochondrial membrane
   cardiolipin (1-16:1, 2-16:1, 3-18:1, 4-16:1) + 1-acylglycerophosphocholine (18:1) => monolysocardiolipin (1-16:1, 2-16:1, 4-16:1) + phosphatidylcholine (1-18:1, 2-18:1)  (mitochondrial membrane)
   Genes: TAZ1 [YPR140W]

12471. MLCL (2-16:1, 3-16:0, 4-18:1):PC (1-18:1, 2-18:1) acyltransferase, mitochondrial membrane
   monolysocardiolipin (2-16:1, 3-16:0, 4-18:1) + phosphatidylcholine (1-18:1, 2-18:1) => cardiolipin (1-18:1, 2-16:1, 3-16:0, 4-18:1) + 1-acylglycerophosphocholine (18:1)  (mitochondrial membrane)
   Genes: TAZ1 [YPR140W]

12472. CL (1-18:1, 2-16:1, 3-16:0, 4-18:1) phospholipase (3-position), mitochondrial membrane
   H2O + cardiolipin (1-18:1, 2-16:1, 3-16:0, 4-18:1) => H+ + palmitate + monolysocardiolipin (1-18:1, 2-16:1, 4-18:1)  (mitochondrial membrane)
   Genes: CLD1 [YGR110W]

12473. MLCL (1-18:1, 2-16:1, 4-18:1):PC (1-16:0, 2-16:1) acyltransferase, mitochondrial membrane
   monolysocardiolipin (1-18:1, 2-16:1, 4-18:1) + phosphatidylcholine (1-16:0, 2-16:1) => cardiolipin (1-18:1, 2-16:1, 3-16:1, 4-18:1) + 1-acylglycerophosphocholine (16:0)  (mitochondrial membrane)
   Genes: TAZ1 [YPR140W]

12474. MLCL (1-18:1, 2-16:1, 4-18:1):PC (1-16:0, 2-16:1) acyltransferase, mitochondrial membrane
   cardiolipin (1-18:1, 2-16:1, 3-16:1, 4-18:1) + 1-acylglycerophosphocholine (16:0) => monolysocardiolipin (1-18:1, 2-16:1, 4-18:1) + phosphatidylcholine (1-16:0, 2-16:1)  (mitochondrial membrane)
   Genes: TAZ1 [YPR140W]

12475. MLCL (1-18:1, 2-16:1, 4-18:1):PC (1-16:1, 2-16:1) acyltransferase, mitochondrial membrane
   monolysocardiolipin (1-18:1, 2-16:1, 4-18:1) + phosphatidylcholine (1-16:1, 2-16:1) => cardiolipin (1-18:1, 2-16:1, 3-16:1, 4-18:1) + 1-acylglycerophosphocholine (16:1)  (mitochondrial membrane)
   Genes: TAZ1 [YPR140W]

12476. MLCL (1-18:1, 2-16:1, 4-18:1):PC (1-16:1, 2-16:1) acyltransferase, mitochondrial membrane
   cardiolipin (1-18:1, 2-16:1, 3-16:1, 4-18:1) + 1-acylglycerophosphocholine (16:1) => monolysocardiolipin (1-18:1, 2-16:1, 4-18:1) + phosphatidylcholine (1-16:1, 2-16:1)  (mitochondrial membrane)
   Genes: TAZ1 [YPR140W]

12477. MLCL (1-18:1, 2-16:1, 4-18:1):PC (1-18:0, 2-16:1) acyltransferase, mitochondrial membrane
   monolysocardiolipin (1-18:1, 2-16:1, 4-18:1) + phosphatidylcholine (1-18:0, 2-16:1) => cardiolipin (1-18:1, 2-16:1, 3-16:1, 4-18:1) + 1-acylglycerophosphocholine (18:0)  (mitochondrial membrane)
   Genes: TAZ1 [YPR140W]

12478. MLCL (1-18:1, 2-16:1, 4-18:1):PC (1-18:0, 2-16:1) acyltransferase, mitochondrial membrane
   cardiolipin (1-18:1, 2-16:1, 3-16:1, 4-18:1) + 1-acylglycerophosphocholine (18:0) => monolysocardiolipin (1-18:1, 2-16:1, 4-18:1) + phosphatidylcholine (1-18:0, 2-16:1)  (mitochondrial membrane)
   Genes: TAZ1 [YPR140W]

12479. MLCL (1-18:1, 2-16:1, 4-18:1):PC (1-18:1, 2-16:1) acyltransferase, mitochondrial membrane
   monolysocardiolipin (1-18:1, 2-16:1, 4-18:1) + phosphatidylcholine (1-18:1, 2-16:1) => cardiolipin (1-18:1, 2-16:1, 3-16:1, 4-18:1) + 1-acylglycerophosphocholine (18:1)  (mitochondrial membrane)
   Genes: TAZ1 [YPR140W]

12480. MLCL (1-18:1, 2-16:1, 4-18:1):PC (1-18:1, 2-16:1) acyltransferase, mitochondrial membrane
   cardiolipin (1-18:1, 2-16:1, 3-16:1, 4-18:1) + 1-acylglycerophosphocholine (18:1) => monolysocardiolipin (1-18:1, 2-16:1, 4-18:1) + phosphatidylcholine (1-18:1, 2-16:1)  (mitochondrial membrane)
   Genes: TAZ1 [YPR140W]

12481. MLCL (1-18:1, 2-16:1, 4-18:1):PC (1-16:0, 2-18:1) acyltransferase, mitochondrial membrane
   monolysocardiolipin (1-18:1, 2-16:1, 4-18:1) + phosphatidylcholine (1-16:0, 2-18:1) => 1-acylglycerophosphocholine (16:0) + cardiolipin (1-18:1, 2-16:1, 3-18:1, 4-18:1)  (mitochondrial membrane)
   Genes: TAZ1 [YPR140W]

12482. MLCL (2-16:1, 3-16:0, 4-16:1):PC (1-16:0, 2-16:1) acyltransferase, mitochondrial membrane
   cardiolipin (1-16:1, 2-16:1, 3-16:0, 4-16:1) + 1-acylglycerophosphocholine (16:0) => monolysocardiolipin (2-16:1, 3-16:0, 4-16:1) + phosphatidylcholine (1-16:0, 2-16:1)  (mitochondrial membrane)
   Genes: TAZ1 [YPR140W]

12483. MLCL (2-16:1, 3-16:0, 4-16:1):PC (1-16:0, 2-16:1) acyltransferase, mitochondrial membrane
   monolysocardiolipin (2-16:1, 3-16:0, 4-16:1) + phosphatidylcholine (1-16:0, 2-16:1) => cardiolipin (1-16:1, 2-16:1, 3-16:0, 4-16:1) + 1-acylglycerophosphocholine (16:0)  (mitochondrial membrane)
   Genes: TAZ1 [YPR140W]

12484. CL (1-16:1, 2-16:1, 3-16:0, 4-16:1) phospholipase (3-position), mitochondrial membrane
   H2O + cardiolipin (1-16:1, 2-16:1, 3-16:0, 4-16:1) => H+ + palmitate + monolysocardiolipin (1-16:1, 2-16:1, 4-16:1)  (mitochondrial membrane)
   Genes: CLD1 [YGR110W]

12485. MLCL (2-16:1, 3-16:0, 4-16:1):PC (1-16:1, 2-16:1) acyltransferase, mitochondrial membrane
   cardiolipin (1-16:1, 2-16:1, 3-16:0, 4-16:1) + 1-acylglycerophosphocholine (16:1) => monolysocardiolipin (2-16:1, 3-16:0, 4-16:1) + phosphatidylcholine (1-16:1, 2-16:1)  (mitochondrial membrane)
   Genes: TAZ1 [YPR140W]

12486. MLCL (2-16:1, 3-16:0, 4-16:1):PC (1-16:1, 2-16:1) acyltransferase, mitochondrial membrane
   monolysocardiolipin (2-16:1, 3-16:0, 4-16:1) + phosphatidylcholine (1-16:1, 2-16:1) => cardiolipin (1-16:1, 2-16:1, 3-16:0, 4-16:1) + 1-acylglycerophosphocholine (16:1)  (mitochondrial membrane)
   Genes: TAZ1 [YPR140W]

12487. MLCL (2-16:1, 3-16:0, 4-16:1):PC (1-18:0, 2-16:1) acyltransferase, mitochondrial membrane
   cardiolipin (1-16:1, 2-16:1, 3-16:0, 4-16:1) + 1-acylglycerophosphocholine (18:0) => monolysocardiolipin (2-16:1, 3-16:0, 4-16:1) + phosphatidylcholine (1-18:0, 2-16:1)  (mitochondrial membrane)
   Genes: TAZ1 [YPR140W]

12488. MLCL (2-16:1, 3-16:0, 4-16:1):PC (1-18:0, 2-16:1) acyltransferase, mitochondrial membrane
   monolysocardiolipin (2-16:1, 3-16:0, 4-16:1) + phosphatidylcholine (1-18:0, 2-16:1) => cardiolipin (1-16:1, 2-16:1, 3-16:0, 4-16:1) + 1-acylglycerophosphocholine (18:0)  (mitochondrial membrane)
   Genes: TAZ1 [YPR140W]

12489. MLCL (2-16:1, 3-16:0, 4-16:1):PC (1-18:1, 2-16:1) acyltransferase, mitochondrial membrane
   cardiolipin (1-16:1, 2-16:1, 3-16:0, 4-16:1) + 1-acylglycerophosphocholine (18:1) => monolysocardiolipin (2-16:1, 3-16:0, 4-16:1) + phosphatidylcholine (1-18:1, 2-16:1)  (mitochondrial membrane)
   Genes: TAZ1 [YPR140W]

12490. MLCL (2-16:1, 3-16:0, 4-16:1):PC (1-18:1, 2-16:1) acyltransferase, mitochondrial membrane
   monolysocardiolipin (2-16:1, 3-16:0, 4-16:1) + phosphatidylcholine (1-18:1, 2-16:1) => cardiolipin (1-16:1, 2-16:1, 3-16:0, 4-16:1) + 1-acylglycerophosphocholine (18:1)  (mitochondrial membrane)
   Genes: TAZ1 [YPR140W]

12491. MLCL (2-16:1, 3-16:0, 4-16:1):PC (1-18:1, 2-18:1) acyltransferase, mitochondrial membrane
   cardiolipin (1-18:1, 2-16:1, 3-16:0, 4-16:1) + 1-acylglycerophosphocholine (18:1) => monolysocardiolipin (2-16:1, 3-16:0, 4-16:1) + phosphatidylcholine (1-18:1, 2-18:1)  (mitochondrial membrane)
   Genes: TAZ1 [YPR140W]

12492. MLCL (2-16:1, 3-16:0, 4-16:1):PC (1-16:0, 2-18:1) acyltransferase, mitochondrial membrane
   monolysocardiolipin (2-16:1, 3-16:0, 4-16:1) + phosphatidylcholine (1-16:0, 2-18:1) => cardiolipin (1-18:1, 2-16:1, 3-16:0, 4-16:1) + 1-acylglycerophosphocholine (16:0)  (mitochondrial membrane)
   Genes: TAZ1 [YPR140W]

12493. MLCL (2-16:1, 3-16:0, 4-16:1):PC (1-16:0, 2-18:1) acyltransferase, mitochondrial membrane
   cardiolipin (1-18:1, 2-16:1, 3-16:0, 4-16:1) + 1-acylglycerophosphocholine (16:0) => monolysocardiolipin (2-16:1, 3-16:0, 4-16:1) + phosphatidylcholine (1-16:0, 2-18:1)  (mitochondrial membrane)
   Genes: TAZ1 [YPR140W]

12494. MLCL (2-16:1, 3-16:0, 4-16:1):PC (1-16:1, 2-18:1) acyltransferase, mitochondrial membrane
   monolysocardiolipin (2-16:1, 3-16:0, 4-16:1) + phosphatidylcholine (1-16:1, 2-18:1) => cardiolipin (1-18:1, 2-16:1, 3-16:0, 4-16:1) + 1-acylglycerophosphocholine (16:1)  (mitochondrial membrane)
   Genes: TAZ1 [YPR140W]

12495. MLCL (2-16:1, 3-16:0, 4-16:1):PC (1-16:1, 2-18:1) acyltransferase, mitochondrial membrane
   cardiolipin (1-18:1, 2-16:1, 3-16:0, 4-16:1) + 1-acylglycerophosphocholine (16:1) => monolysocardiolipin (2-16:1, 3-16:0, 4-16:1) + phosphatidylcholine (1-16:1, 2-18:1)  (mitochondrial membrane)
   Genes: TAZ1 [YPR140W]

12496. MLCL (2-16:1, 3-16:0, 4-16:1):PC (1-18:0, 2-18:1) acyltransferase, mitochondrial membrane
   monolysocardiolipin (2-16:1, 3-16:0, 4-16:1) + phosphatidylcholine (1-18:0, 2-18:1) => cardiolipin (1-18:1, 2-16:1, 3-16:0, 4-16:1) + 1-acylglycerophosphocholine (18:0)  (mitochondrial membrane)
   Genes: TAZ1 [YPR140W]

12497. MLCL (2-16:1, 3-16:0, 4-16:1):PC (1-18:0, 2-18:1) acyltransferase, mitochondrial membrane
   cardiolipin (1-18:1, 2-16:1, 3-16:0, 4-16:1) + 1-acylglycerophosphocholine (18:0) => monolysocardiolipin (2-16:1, 3-16:0, 4-16:1) + phosphatidylcholine (1-18:0, 2-18:1)  (mitochondrial membrane)
   Genes: TAZ1 [YPR140W]

12498. MLCL (2-16:1, 3-18:0, 4-16:1):PC (1-18:0, 2-18:1) acyltransferase, mitochondrial membrane
   monolysocardiolipin (2-16:1, 3-18:0, 4-16:1) + phosphatidylcholine (1-18:0, 2-18:1) => cardiolipin (1-18:1, 2-16:1, 3-18:0, 4-16:1) + 1-acylglycerophosphocholine (18:0)  (mitochondrial membrane)
   Genes: TAZ1 [YPR140W]

12499. MLCL (2-16:1, 3-18:0, 4-16:1):PC (1-16:1, 2-18:1) acyltransferase, mitochondrial membrane
   cardiolipin (1-18:1, 2-16:1, 3-18:0, 4-16:1) + 1-acylglycerophosphocholine (16:1) => monolysocardiolipin (2-16:1, 3-18:0, 4-16:1) + phosphatidylcholine (1-16:1, 2-18:1)  (mitochondrial membrane)
   Genes: TAZ1 [YPR140W]

12500. MLCL (2-16:1, 3-18:0, 4-16:1):PC (1-16:1, 2-16:1) acyltransferase, mitochondrial membrane
   monolysocardiolipin (2-16:1, 3-18:0, 4-16:1) + phosphatidylcholine (1-16:1, 2-16:1) => cardiolipin (1-16:1, 2-16:1, 3-18:0, 4-16:1) + 1-acylglycerophosphocholine (16:1)  (mitochondrial membrane)
   Genes: TAZ1 [YPR140W]

12501. MLCL (2-16:1, 3-18:0, 4-16:1):PC (1-16:0, 2-16:1) acyltransferase, mitochondrial membrane
   cardiolipin (1-16:1, 2-16:1, 3-18:0, 4-16:1) + 1-acylglycerophosphocholine (16:0) => monolysocardiolipin (2-16:1, 3-18:0, 4-16:1) + phosphatidylcholine (1-16:0, 2-16:1)  (mitochondrial membrane)
   Genes: TAZ1 [YPR140W]

12502. MLCL (2-16:1, 3-18:0, 4-16:1):PC (1-18:0, 2-16:1) acyltransferase, mitochondrial membrane
   monolysocardiolipin (2-16:1, 3-18:0, 4-16:1) + phosphatidylcholine (1-18:0, 2-16:1) => cardiolipin (1-16:1, 2-16:1, 3-18:0, 4-16:1) + 1-acylglycerophosphocholine (18:0)  (mitochondrial membrane)
   Genes: TAZ1 [YPR140W]

12503. MLCL (2-16:1, 3-18:0, 4-16:1):PC (1-16:1, 2-16:1) acyltransferase, mitochondrial membrane
   cardiolipin (1-16:1, 2-16:1, 3-18:0, 4-16:1) + 1-acylglycerophosphocholine (16:1) => monolysocardiolipin (2-16:1, 3-18:0, 4-16:1) + phosphatidylcholine (1-16:1, 2-16:1)  (mitochondrial membrane)
   Genes: TAZ1 [YPR140W]

12504. MLCL (2-16:1, 3-18:0, 4-16:1):PC (1-18:1, 2-16:1) acyltransferase, mitochondrial membrane
   monolysocardiolipin (2-16:1, 3-18:0, 4-16:1) + phosphatidylcholine (1-18:1, 2-16:1) => cardiolipin (1-16:1, 2-16:1, 3-18:0, 4-16:1) + 1-acylglycerophosphocholine (18:1)  (mitochondrial membrane)
   Genes: TAZ1 [YPR140W]

12505. MLCL (2-16:1, 3-18:0, 4-16:1):PC (1-18:0, 2-16:1) acyltransferase, mitochondrial membrane
   cardiolipin (1-16:1, 2-16:1, 3-18:0, 4-16:1) + 1-acylglycerophosphocholine (18:0) => monolysocardiolipin (2-16:1, 3-18:0, 4-16:1) + phosphatidylcholine (1-18:0, 2-16:1)  (mitochondrial membrane)
   Genes: TAZ1 [YPR140W]

12506. MLCL (2-16:1, 3-18:0, 4-16:1):PC (1-16:0, 2-18:1) acyltransferase, mitochondrial membrane
   monolysocardiolipin (2-16:1, 3-18:0, 4-16:1) + phosphatidylcholine (1-16:0, 2-18:1) => cardiolipin (1-18:1, 2-16:1, 3-18:0, 4-16:1) + 1-acylglycerophosphocholine (16:0)  (mitochondrial membrane)
   Genes: TAZ1 [YPR140W]

12507. MLCL (2-16:1, 3-18:0, 4-16:1):PC (1-18:0, 2-18:1) acyltransferase, mitochondrial membrane
   cardiolipin (1-18:1, 2-16:1, 3-18:0, 4-16:1) + 1-acylglycerophosphocholine (18:0) => monolysocardiolipin (2-16:1, 3-18:0, 4-16:1) + phosphatidylcholine (1-18:0, 2-18:1)  (mitochondrial membrane)
   Genes: TAZ1 [YPR140W]

12508. MLCL (2-16:1, 3-18:0, 4-16:1):PC (1-16:1, 2-18:1) acyltransferase, mitochondrial membrane
   monolysocardiolipin (2-16:1, 3-18:0, 4-16:1) + phosphatidylcholine (1-16:1, 2-18:1) => cardiolipin (1-18:1, 2-16:1, 3-18:0, 4-16:1) + 1-acylglycerophosphocholine (16:1)  (mitochondrial membrane)
   Genes: TAZ1 [YPR140W]

12509. MLCL (2-16:1, 3-18:0, 4-16:1):PC (1-18:1, 2-18:1) acyltransferase, mitochondrial membrane
   cardiolipin (1-18:1, 2-16:1, 3-18:0, 4-16:1) + 1-acylglycerophosphocholine (18:1) => monolysocardiolipin (2-16:1, 3-18:0, 4-16:1) + phosphatidylcholine (1-18:1, 2-18:1)  (mitochondrial membrane)
   Genes: TAZ1 [YPR140W]

12510. MLCL (2-18:1, 3-16:0, 4-16:1):PC (1-18:1, 2-18:1) acyltransferase, mitochondrial membrane
   monolysocardiolipin (2-18:1, 3-16:0, 4-16:1) + phosphatidylcholine (1-18:1, 2-18:1) => 1-acylglycerophosphocholine (18:1) + cardiolipin (1-18:1, 2-18:1, 3-16:0, 4-16:1)  (mitochondrial membrane)
   Genes: TAZ1 [YPR140W]

12511. MLCL (2-16:1, 3-18:0, 4-16:1):PC (1-18:1, 2-16:1) acyltransferase, mitochondrial membrane
   cardiolipin (1-16:1, 2-16:1, 3-18:0, 4-16:1) + 1-acylglycerophosphocholine (18:1) => monolysocardiolipin (2-16:1, 3-18:0, 4-16:1) + phosphatidylcholine (1-18:1, 2-16:1)  (mitochondrial membrane)
   Genes: TAZ1 [YPR140W]

12512. MLCL (2-16:1, 3-16:0, 4-18:1):PC (1-18:1, 2-16:1) acyltransferase, mitochondrial membrane
   monolysocardiolipin (2-16:1, 3-16:0, 4-18:1) + phosphatidylcholine (1-18:1, 2-16:1) => cardiolipin (1-16:1, 2-16:1, 3-16:0, 4-18:1) + 1-acylglycerophosphocholine (18:1)  (mitochondrial membrane)
   Genes: TAZ1 [YPR140W]

12513. CL (1-16:1, 2-16:1, 3-16:0, 4-18:1) phospholipase (3-position), mitochondrial membrane
   H2O + cardiolipin (1-16:1, 2-16:1, 3-16:0, 4-18:1) => H+ + palmitate + monolysocardiolipin (1-16:1, 2-16:1, 4-18:1)  (mitochondrial membrane)
   Genes: CLD1 [YGR110W]

12514. MLCL (1-16:1, 2-16:1, 4-18:1):PC (1-16:0, 2-16:1) acyltransferase, mitochondrial membrane
   monolysocardiolipin (1-16:1, 2-16:1, 4-18:1) + phosphatidylcholine (1-16:0, 2-16:1) => cardiolipin (1-16:1, 2-16:1, 3-16:1, 4-18:1) + 1-acylglycerophosphocholine (16:0)  (mitochondrial membrane)
   Genes: TAZ1 [YPR140W]

12515. MLCL (1-16:1, 2-16:1, 4-18:1):PC (1-16:0, 2-16:1) acyltransferase, mitochondrial membrane
   cardiolipin (1-16:1, 2-16:1, 3-16:1, 4-18:1) + 1-acylglycerophosphocholine (16:0) => monolysocardiolipin (1-16:1, 2-16:1, 4-18:1) + phosphatidylcholine (1-16:0, 2-16:1)  (mitochondrial membrane)
   Genes: TAZ1 [YPR140W]

12516. MLCL (1-16:1, 2-16:1, 4-18:1):PC (1-16:1, 2-16:1) acyltransferase, mitochondrial membrane
   monolysocardiolipin (1-16:1, 2-16:1, 4-18:1) + phosphatidylcholine (1-16:1, 2-16:1) => cardiolipin (1-16:1, 2-16:1, 3-16:1, 4-18:1) + 1-acylglycerophosphocholine (16:1)  (mitochondrial membrane)
   Genes: TAZ1 [YPR140W]

12517. MLCL (1-16:1, 2-16:1, 4-18:1):PC (1-16:1, 2-16:1) acyltransferase, mitochondrial membrane
   cardiolipin (1-16:1, 2-16:1, 3-16:1, 4-18:1) + 1-acylglycerophosphocholine (16:1) => monolysocardiolipin (1-16:1, 2-16:1, 4-18:1) + phosphatidylcholine (1-16:1, 2-16:1)  (mitochondrial membrane)
   Genes: TAZ1 [YPR140W]

12518. MLCL (1-16:1, 2-16:1, 4-18:1):PC (1-18:0, 2-16:1) acyltransferase, mitochondrial membrane
   monolysocardiolipin (1-16:1, 2-16:1, 4-18:1) + phosphatidylcholine (1-18:0, 2-16:1) => cardiolipin (1-16:1, 2-16:1, 3-16:1, 4-18:1) + 1-acylglycerophosphocholine (18:0)  (mitochondrial membrane)
   Genes: TAZ1 [YPR140W]

12519. MLCL (1-16:1, 2-16:1, 4-18:1):PC (1-18:0, 2-16:1) acyltransferase, mitochondrial membrane
   cardiolipin (1-16:1, 2-16:1, 3-16:1, 4-18:1) + 1-acylglycerophosphocholine (18:0) => monolysocardiolipin (1-16:1, 2-16:1, 4-18:1) + phosphatidylcholine (1-18:0, 2-16:1)  (mitochondrial membrane)
   Genes: TAZ1 [YPR140W]

12520. MLCL (1-16:1, 2-16:1, 4-18:1):PC (1-18:1, 2-16:1) acyltransferase, mitochondrial membrane
   monolysocardiolipin (1-16:1, 2-16:1, 4-18:1) + phosphatidylcholine (1-18:1, 2-16:1) => cardiolipin (1-16:1, 2-16:1, 3-16:1, 4-18:1) + 1-acylglycerophosphocholine (18:1)  (mitochondrial membrane)
   Genes: TAZ1 [YPR140W]

12521. MLCL (1-16:1, 2-16:1, 4-18:1):PC (1-18:1, 2-16:1) acyltransferase, mitochondrial membrane
   cardiolipin (1-16:1, 2-16:1, 3-16:1, 4-18:1) + 1-acylglycerophosphocholine (18:1) => monolysocardiolipin (1-16:1, 2-16:1, 4-18:1) + phosphatidylcholine (1-18:1, 2-16:1)  (mitochondrial membrane)
   Genes: TAZ1 [YPR140W]

12522. MLCL (1-16:1, 2-16:1, 4-18:1):PC (1-16:0, 2-18:1) acyltransferase, mitochondrial membrane
   monolysocardiolipin (1-16:1, 2-16:1, 4-18:1) + phosphatidylcholine (1-16:0, 2-18:1) => 1-acylglycerophosphocholine (16:0) + cardiolipin (1-16:1, 2-16:1, 3-18:1, 4-18:1)  (mitochondrial membrane)
   Genes: TAZ1 [YPR140W]

12523. MLCL (2-16:1, 3-16:0, 4-18:1):PC (1-16:0, 2-16:1) acyltransferase, mitochondrial membrane
   cardiolipin (1-16:1, 2-16:1, 3-16:0, 4-18:1) + 1-acylglycerophosphocholine (16:0) => monolysocardiolipin (2-16:1, 3-16:0, 4-18:1) + phosphatidylcholine (1-16:0, 2-16:1)  (mitochondrial membrane)
   Genes: TAZ1 [YPR140W]

12524. MLCL (2-16:1, 3-16:0, 4-18:1):PC (1-16:0, 2-16:1) acyltransferase, mitochondrial membrane
   monolysocardiolipin (2-16:1, 3-16:0, 4-18:1) + phosphatidylcholine (1-16:0, 2-16:1) => cardiolipin (1-16:1, 2-16:1, 3-16:0, 4-18:1) + 1-acylglycerophosphocholine (16:0)  (mitochondrial membrane)
   Genes: TAZ1 [YPR140W]

12525. MLCL (2-16:1, 3-16:0, 4-18:1):PC (1-16:1, 2-16:1) acyltransferase, mitochondrial membrane
   cardiolipin (1-16:1, 2-16:1, 3-16:0, 4-18:1) + 1-acylglycerophosphocholine (16:1) => monolysocardiolipin (2-16:1, 3-16:0, 4-18:1) + phosphatidylcholine (1-16:1, 2-16:1)  (mitochondrial membrane)
   Genes: TAZ1 [YPR140W]

12526. MLCL (2-16:1, 3-16:0, 4-18:1):PC (1-16:1, 2-16:1) acyltransferase, mitochondrial membrane
   monolysocardiolipin (2-16:1, 3-16:0, 4-18:1) + phosphatidylcholine (1-16:1, 2-16:1) => cardiolipin (1-16:1, 2-16:1, 3-16:0, 4-18:1) + 1-acylglycerophosphocholine (16:1)  (mitochondrial membrane)
   Genes: TAZ1 [YPR140W]

12527. MLCL (2-16:1, 3-16:0, 4-18:1):PC (1-18:0, 2-16:1) acyltransferase, mitochondrial membrane
   cardiolipin (1-16:1, 2-16:1, 3-16:0, 4-18:1) + 1-acylglycerophosphocholine (18:0) => monolysocardiolipin (2-16:1, 3-16:0, 4-18:1) + phosphatidylcholine (1-18:0, 2-16:1)  (mitochondrial membrane)
   Genes: TAZ1 [YPR140W]

12528. MLCL (2-16:1, 3-16:0, 4-18:1):PC (1-18:0, 2-16:1) acyltransferase, mitochondrial membrane
   monolysocardiolipin (2-16:1, 3-16:0, 4-18:1) + phosphatidylcholine (1-18:0, 2-16:1) => cardiolipin (1-16:1, 2-16:1, 3-16:0, 4-18:1) + 1-acylglycerophosphocholine (18:0)  (mitochondrial membrane)
   Genes: TAZ1 [YPR140W]

12529. MLCL (2-16:1, 3-16:0, 4-18:1):PC (1-18:1, 2-16:1) acyltransferase, mitochondrial membrane
   cardiolipin (1-16:1, 2-16:1, 3-16:0, 4-18:1) + 1-acylglycerophosphocholine (18:1) => monolysocardiolipin (2-16:1, 3-16:0, 4-18:1) + phosphatidylcholine (1-18:1, 2-16:1)  (mitochondrial membrane)
   Genes: TAZ1 [YPR140W]

12530. MLCL (2-16:1, 3-16:0, 4-18:1):PC (1-16:0, 2-18:1) acyltransferase, mitochondrial membrane
   monolysocardiolipin (2-16:1, 3-16:0, 4-18:1) + phosphatidylcholine (1-16:0, 2-18:1) => cardiolipin (1-18:1, 2-16:1, 3-16:0, 4-18:1) + 1-acylglycerophosphocholine (16:0)  (mitochondrial membrane)
   Genes: TAZ1 [YPR140W]

12531. MLCL (2-16:1, 3-16:0, 4-18:1):PC (1-16:0, 2-18:1) acyltransferase, mitochondrial membrane
   cardiolipin (1-18:1, 2-16:1, 3-16:0, 4-18:1) + 1-acylglycerophosphocholine (16:0) => monolysocardiolipin (2-16:1, 3-16:0, 4-18:1) + phosphatidylcholine (1-16:0, 2-18:1)  (mitochondrial membrane)
   Genes: TAZ1 [YPR140W]

12532. MLCL (2-16:1, 3-16:0, 4-18:1):PC (1-16:1, 2-18:1) acyltransferase, mitochondrial membrane
   monolysocardiolipin (2-16:1, 3-16:0, 4-18:1) + phosphatidylcholine (1-16:1, 2-18:1) => cardiolipin (1-18:1, 2-16:1, 3-16:0, 4-18:1) + 1-acylglycerophosphocholine (16:1)  (mitochondrial membrane)
   Genes: TAZ1 [YPR140W]

12533. MLCL (2-16:1, 3-16:0, 4-18:1):PC (1-16:1, 2-18:1) acyltransferase, mitochondrial membrane
   cardiolipin (1-18:1, 2-16:1, 3-16:0, 4-18:1) + 1-acylglycerophosphocholine (16:1) => monolysocardiolipin (2-16:1, 3-16:0, 4-18:1) + phosphatidylcholine (1-16:1, 2-18:1)  (mitochondrial membrane)
   Genes: TAZ1 [YPR140W]

12534. MLCL (2-16:1, 3-16:0, 4-18:1):PC (1-18:0, 2-18:1) acyltransferase, mitochondrial membrane
   monolysocardiolipin (2-16:1, 3-16:0, 4-18:1) + phosphatidylcholine (1-18:0, 2-18:1) => cardiolipin (1-18:1, 2-16:1, 3-16:0, 4-18:1) + 1-acylglycerophosphocholine (18:0)  (mitochondrial membrane)
   Genes: TAZ1 [YPR140W]

12535. MLCL (2-16:1, 3-16:0, 4-18:1):PC (1-18:0, 2-18:1) acyltransferase, mitochondrial membrane
   cardiolipin (1-18:1, 2-16:1, 3-16:0, 4-18:1) + 1-acylglycerophosphocholine (18:0) => monolysocardiolipin (2-16:1, 3-16:0, 4-18:1) + phosphatidylcholine (1-18:0, 2-18:1)  (mitochondrial membrane)
   Genes: TAZ1 [YPR140W]

12536. MLCL (2-18:1, 3-16:0, 4-16:1):PC (1-18:0, 2-18:1) acyltransferase, mitochondrial membrane
   monolysocardiolipin (2-18:1, 3-16:0, 4-16:1) + phosphatidylcholine (1-18:0, 2-18:1) => 1-acylglycerophosphocholine (18:0) + cardiolipin (1-18:1, 2-18:1, 3-16:0, 4-16:1)  (mitochondrial membrane)
   Genes: TAZ1 [YPR140W]